PEP-dependent transporter in an organism or community that the file does not name
Subsystem of M13_S155.asm1 (Gibbons-Lab/2023_cdiff_venturelli), a genome-scale metabolic model of an organism or community that the file does not name. It holds 6 reactions and 32 genes.
The model file names no subsystems; reactions are grouped by the subsystem or pathway that their identifiers have in BiGG, VMH, KEGG or MetaCyc, so a group may be only a fragment of its pathway.

1. CELLBpts_2
   Cellobiose [extracellular space] + 2 H+ [cytosol] + Phosphoenolpyruvate [cytosol] -> Cellobiose 6 phosphate C12H21O14P [cytosol] + Pyruvate [cytosol]
   Genes: (M13_S155_k141_13_26 and M13_S155_k141_13_27 and M13_S155_k141_13_28) or (M13_S155_k141_43_172 and M13_S155_k141_43_173 and M13_S155_k141_43_176) or (M13_S155_k141_43_31 and M13_S155_k141_43_32 and M13_S155_k141_43_33) or (M13_S155_k141_43_33 and M13_S155_k141_43_69 and M13_S155_k141_43_70) or (M13_S155_k141_50_13 and M13_S155_k141_50_14 and M13_S155_k141_50_15)

2. DACHpts
   Diacetylchitobiose [extracellular space] + Phosphoenolpyruvate [cytosol] -> Diacetylchitobiose-6-phosphate [cytosol] + Pyruvate [cytosol]
   Genes: M13_S155_k141_71_28 and M13_S155_k141_71_29 and M13_S155_k141_71_30

3. FUCpts
   L-fuculose [extracellular space] + Phosphoenolpyruvate [cytosol] -> L-Fuculose 1-phosphate [cytosol] + Pyruvate [cytosol]

4. GLCADpts
   Alpha D-glucose [extracellular space] + Phosphoenolpyruvate [cytosol] -> Alpha-D-glucose 6 phosphate [cytosol] + Pyruvate [cytosol]
   Genes: M13_S155_k141_84_113 or (M13_S155_k141_134_43 and M13_S155_k141_134_45) or (M13_S155_k141_43_4 and M13_S155_k141_43_6) or (M13_S155_k141_43_58 and M13_S155_k141_43_61) or (M13_S155_k141_43_88 and M13_S155_k141_43_91)

5. D-sorbitol transport via PEP:Pyr PTS
   Phosphoenolpyruvate [cytosol] + D-Sorbitol [extracellular space] -> Pyruvate [cytosol] + D-Sorbitol 6-phosphate [cytosol]
   Genes: (M13_S155_k141_50_106 and M13_S155_k141_50_108 and M13_S155_k141_50_109) or (M13_S155_k141_134_144 and M13_S155_k141_50_106 and M13_S155_k141_50_107 and M13_S155_k141_50_108)

6. TGTpts
   Phosphoenolpyruvate [cytosol] + Tagatose [extracellular space] -> Pyruvate [cytosol] + D-Tagatose 6-phosphate [cytosol]
   Genes: M13_S155_k141_43_37